One subsystem of EMBL GEMs Brevibacillus agri 5 2, a genome-scale metabolic model of Brevibacillus agri 5 2: 11 reactions and 14 genes.
The model file names no subsystems; reactions are grouped by the subsystem or pathway that their identifiers have in BiGG, VMH, KEGG or MetaCyc, so a group may be only a fragment of its pathway.

1. Oxoglutarate dehydrogenase (dihydrolipoamide S-succinyltransferase), EC 2.3.1.61
   CoA + S Succinyldihydrolipoamide => Succinyl-CoA + Dihydrolipoamide  (cytosol)

2. Succinyl-CoA synthetase (ADP-forming), EC 6.2.1.5
   ATP + CoA + Succinate <=> ADP + Phosphate + Succinyl-CoA  (cytosol)
   Genes: sucD [WP_005834278_1] and sucC [WP_005834279_1]

3. Fumarase, EC 4.2.1.2
   Fumarate + H2O <=> L-Malate  (cytosol)
   Genes: fumC [WP_005830113_1] or WP_025848553.1

4. Malate dehydrogenase, EC 1.1.1.37
   L-Malate + NAD+ <=> H+ + NADH + Oxaloacetate  (cytosol)
   Genes: BA6348_RS14775 [WP_005828720_1] or mdh [WP_005834759_1]

5. Citrate synthase, EC 2.3.3.3
   Acetyl-CoA + H2O + Oxaloacetate => Citrate + CoA + H+  (cytosol)
   Genes: WP_005834016.1 or citZ [WP_005834764_1]

6. Aconitase, EC 4.2.1.3
   Citrate <=> Isocitrate  (cytosol)
   Genes: WP_025843909.1

7. Aconitase (half-reaction B, Isocitrate hydro-lyase), EC 4.2.1.3
   Cis-Aconitate + H2O <=> Isocitrate  (cytosol)
   Genes: WP_025843909.1

8. Isocitrate dehydrogenase (NADP), EC 1.1.1.42
   Isocitrate + NADP+ <=> 2-Oxoglutarate + CO2 + NADPH  (cytosol)
   Genes: icd [WP_005834761_1]

9. Aconitase (half-reaction A, Citrate hydro-lyase), EC 4.2.1.3
   Citrate <=> Cis-Aconitate + H2O  (cytosol)
   Genes: WP_025843909.1

10. Malate dehydrogenase (ubiquinone 8 as acceptor)
   L-Malate + Ubiquinone-8 => Oxaloacetate + Ubiquinol-8  (cytosol)
   Genes: WP_081774604.1

11. Succinate dehydrogenase, EC 1.3.5.1
   FADH2 + Fumarate => FAD + Succinate  (cytosol)
   Genes: sdhB [WP_005834915_1] and sdhA [WP_005834917_1] and BA6348_RS20435 [WP_005834920_1]

Subsystem: Citric Acid Cycle